One subsystem of AGORA2 Cutibacterium acnes SK187, a genome-scale metabolic model of Cutibacterium acnes SK187, version 2.01: 4 reactions and 2 genes.

1. Coniferyl aldehyde:NADP oxidoreductase
   Coniferaldehyde + H2O + NADP+ ⇌ Ferulate + 2 H+ + NADPH  (cytosol)
   Genes: HMPREF1034_RS08905 or WP_002531195.1

2. Coniferyl aldehyde:NAD oxidoreductase
   Coniferaldehyde + H2O + NAD+ ⇌ Ferulate + 2 H+ + NADH  (cytosol)
   Genes: HMPREF1034_RS08905 or WP_002531195.1

3. sinapoyl aldehyde:NADP oxidoreductase
   H2O + NADP+ + Sinapaldehyde ⇌ 2 H+ + NADPH + Sinapate  (cytosol)
   Genes: WP_002531195.1 or HMPREF1034_RS08905

4. sinapoyl aldehyde:NAD oxidoreductase
   H2O + NAD+ + Sinapaldehyde ⇌ 2 H+ + NADH + Sinapate  (cytosol)
   Genes: WP_002531195.1 or HMPREF1034_RS08905

Subsystem: Phenylpropanoid biosynthesis